Pathway: Fatty acid metabolism - Salvelinus sp. IW2-2015 (Arctic char) (part 1 of 2)
KEGG pathway salp01212
Organism: Salvelinus sp. IW2-2015 (Arctic char) (Eukaryotes > Animals > Fishes > other Teleostei)
Projected from a reference pathway through KEGG orthologs, so not all of it need apply to this organism.
Class: Pathway map

Fatty acid biosynthesis, elongation (module M00083, complete in this genome)
Step 1: Acetyl-[acyl-carrier protein] + Malonyl-[acyl-carrier protein] => Acetoacetyl-[acp]. Acetyl-[acyl-carrier protein] + Malonyl-[acyl-carrier protein] <=> Acetoacetyl-[acp] + CO2 + Acyl-carrier protein (R04355, EC 2.3.1.179, 2.3.1.85). Catalysed by fatty acid synthase, animal type: 111978091, 112080426; 3-oxoacyl-[acyl-carrier-protein] synthase II: oxsm (111955214).
Step 2: Acetoacetyl-[acp] => (3R)-3-Hydroxybutanoyl-[acyl-carrier protein]. (3R)-3-Hydroxybutanoyl-[acyl-carrier protein] + NADP+ <=> Acetoacetyl-[acp] + NADPH + H+ (R04533, EC 2.3.1.85, 1.1.1.-). Catalysed by fatty acid synthase, animal type: 111978091, 112080426; carbonyl reductase 4 / 3-oxoacyl-[acyl-carrier protein] reductase beta subunit: cbr4 (111972299), 111975311.
Step 3: (3R)-3-Hydroxybutanoyl-[acyl-carrier protein] => But-2-enoyl-[acyl-carrier protein]. (3R)-3-Hydroxybutanoyl-[acyl-carrier protein] <=> But-2-enoyl-[acyl-carrier protein] + H2O (R04428, EC 2.3.1.85, 4.2.1.-). Catalysed by fatty acid synthase, animal type: 111978091, 112080426; 3-hydroxyacyl-thioester dehydratase, animal type: 112074118.
Step 4: But-2-enoyl-[acyl-carrier protein] => Butyryl-[acp]. Butyryl-[acp] + NADP+ <=> But-2-enoyl-[acyl-carrier protein] + NADPH + H+ (R04430, EC 2.3.1.85, 1.3.1.-). Catalysed by fatty acid synthase, animal type: 111978091, 112080426; mitochondrial enoyl-[acyl-carrier protein] reductase / trans-2-enoyl-CoA reductase: mecr (111965212), 111973052.
Step 5: Butyryl-[acp] + Malonyl-[acyl-carrier protein] => 3-Oxohexanoyl-[acp]. Butyryl-[acp] + Malonyl-[acyl-carrier protein] <=> 3-Oxohexanoyl-[acp] + CO2 + Acyl-carrier protein (R04952, EC 2.3.1.179, 2.3.1.85). Catalysed by fatty acid synthase, animal type: 111978091, 112080426; 3-oxoacyl-[acyl-carrier-protein] synthase II: oxsm.
Step 6: 3-Oxohexanoyl-[acp] => (3R)-3-Hydroxyhexanoyl-[acyl-carrier protein]. (3R)-3-Hydroxyhexanoyl-[acyl-carrier protein] + NADP+ <=> 3-Oxohexanoyl-[acp] + NADPH + H+ (R04953, EC 2.3.1.85, 1.1.1.-). Catalysed by fatty acid synthase, animal type: 111978091, 112080426; carbonyl reductase 4 / 3-oxoacyl-[acyl-carrier protein] reductase beta subunit: cbr4, 111975311.
Step 7: (3R)-3-Hydroxyhexanoyl-[acyl-carrier protein] => trans-Hex-2-enoyl-[acp]. (3R)-3-Hydroxyhexanoyl-[acyl-carrier protein] <=> trans-Hex-2-enoyl-[acp] + H2O (R04954, EC 2.3.1.85, 4.2.1.-). Catalysed by fatty acid synthase, animal type: 111978091, 112080426; 3-hydroxyacyl-thioester dehydratase, animal type: 112074118.
Step 8: trans-Hex-2-enoyl-[acp] => Hexanoyl-[acp]. Hexanoyl-[acp] + NADP+ <=> trans-Hex-2-enoyl-[acp] + NADPH + H+ (R04956, EC 2.3.1.85, 1.3.1.-). Catalysed by fatty acid synthase, animal type: 111978091, 112080426; mitochondrial enoyl-[acyl-carrier protein] reductase / trans-2-enoyl-CoA reductase: mecr, 111973052.
Step 9: Hexanoyl-[acp] + Malonyl-[acyl-carrier protein] => 3-Oxooctanoyl-[acp]. Hexanoyl-[acp] + Malonyl-[acyl-carrier protein] <=> 3-Oxooctanoyl-[acp] + CO2 + Acyl-carrier protein (R04957, EC 2.3.1.179, 2.3.1.85). Catalysed by fatty acid synthase, animal type: 111978091, 112080426; 3-oxoacyl-[acyl-carrier-protein] synthase II: oxsm.
Step 10: 3-Oxooctanoyl-[acp] => (3R)-3-Hydroxyoctanoyl-[acyl-carrier protein]. (3R)-3-Hydroxyoctanoyl-[acyl-carrier protein] + NADP+ <=> 3-Oxooctanoyl-[acp] + NADPH + H+ (R04536, EC 2.3.1.85, 1.1.1.-). Catalysed by fatty acid synthase, animal type: 111978091, 112080426; carbonyl reductase 4 / 3-oxoacyl-[acyl-carrier protein] reductase beta subunit: cbr4, 111975311.
Step 11: (3R)-3-Hydroxyoctanoyl-[acyl-carrier protein] => trans-Oct-2-enoyl-[acp]. (3R)-3-Hydroxyoctanoyl-[acyl-carrier protein] <=> trans-Oct-2-enoyl-[acp] + H2O (R04537, EC 2.3.1.85, 4.2.1.-). Catalysed by fatty acid synthase, animal type: 111978091, 112080426; 3-hydroxyacyl-thioester dehydratase, animal type: 112074118.
Step 12: trans-Oct-2-enoyl-[acp] => Octanoyl-[acp]. Octanoyl-[acp] + NADP+ <=> trans-Oct-2-enoyl-[acp] + NADPH + H+ (R04959, EC 2.3.1.85, 1.3.1.-). Catalysed by fatty acid synthase, animal type: 111978091, 112080426; mitochondrial enoyl-[acyl-carrier protein] reductase / trans-2-enoyl-CoA reductase: mecr, 111973052.
Step 13: Octanoyl-[acp] + Malonyl-[acyl-carrier protein] => 3-Oxodecanoyl-[acp]. Octanoyl-[acp] + Malonyl-[acyl-carrier protein] <=> 3-Oxodecanoyl-[acp] + CO2 + Acyl-carrier protein (R04960, EC 2.3.1.179, 2.3.1.85). Catalysed by fatty acid synthase, animal type: 111978091, 112080426; 3-oxoacyl-[acyl-carrier-protein] synthase II: oxsm.
Step 14: 3-Oxodecanoyl-[acp] => (3R)-3-Hydroxydecanoyl-[acyl-carrier protein]. (3R)-3-Hydroxydecanoyl-[acyl-carrier protein] + NADP+ <=> 3-Oxodecanoyl-[acp] + NADPH (R04534, EC 2.3.1.85, 1.1.1.-). Catalysed by fatty acid synthase, animal type: 111978091, 112080426; carbonyl reductase 4 / 3-oxoacyl-[acyl-carrier protein] reductase beta subunit: cbr4, 111975311.
Step 15: (3R)-3-Hydroxydecanoyl-[acyl-carrier protein] => trans-Dec-2-enoyl-[acp]. (3R)-3-Hydroxydecanoyl-[acyl-carrier protein] <=> trans-Dec-2-enoyl-[acp] + H2O (R04535, EC 2.3.1.85, 4.2.1.-). Catalysed by fatty acid synthase, animal type: 111978091, 112080426; 3-hydroxyacyl-thioester dehydratase, animal type: 112074118.
Step 16: trans-Dec-2-enoyl-[acp] => Decanoyl-[acp]. Decanoyl-[acp] + NADP+ <=> trans-Dec-2-enoyl-[acp] + NADPH + H+ (R04962, EC 2.3.1.85, 1.3.1.-). Catalysed by fatty acid synthase, animal type: 111978091, 112080426; mitochondrial enoyl-[acyl-carrier protein] reductase / trans-2-enoyl-CoA reductase: mecr, 111973052.
Step 17: Decanoyl-[acp] + Malonyl-[acyl-carrier protein] => 3-Oxododecanoyl-[acp]. Decanoyl-[acp] + Malonyl-[acyl-carrier protein] <=> 3-Oxododecanoyl-[acp] + CO2 + Acyl-carrier protein (R04963, EC 2.3.1.179, 2.3.1.85). Catalysed by fatty acid synthase, animal type: 111978091, 112080426; 3-oxoacyl-[acyl-carrier-protein] synthase II: oxsm.
Step 18: 3-Oxododecanoyl-[acp] => (3R)-3-Hydroxydodecanoyl-[acyl-carrier protein]. (3R)-3-Hydroxydodecanoyl-[acyl-carrier protein] + NADP+ <=> 3-Oxododecanoyl-[acp] + NADPH + H+ (R04964, EC 2.3.1.85, 1.1.1.-). Catalysed by fatty acid synthase, animal type: 111978091, 112080426; carbonyl reductase 4 / 3-oxoacyl-[acyl-carrier protein] reductase beta subunit: cbr4, 111975311.
Step 19: (3R)-3-Hydroxydodecanoyl-[acyl-carrier protein] => trans-Dodec-2-enoyl-[acp]. (3R)-3-Hydroxydodecanoyl-[acyl-carrier protein] <=> trans-Dodec-2-enoyl-[acp] + H2O (R04965, EC 2.3.1.85, 4.2.1.-). Catalysed by fatty acid synthase, animal type: 111978091, 112080426; 3-hydroxyacyl-thioester dehydratase, animal type: 112074118.
Step 20: trans-Dodec-2-enoyl-[acp] => Dodecanoyl-[acyl-carrier protein]. Dodecanoyl-[acyl-carrier protein] + NADP+ <=> trans-Dodec-2-enoyl-[acp] + NADPH + H+ (R04725, EC 2.3.1.85, 1.3.1.-). Catalysed by fatty acid synthase, animal type: 111978091, 112080426; mitochondrial enoyl-[acyl-carrier protein] reductase / trans-2-enoyl-CoA reductase: mecr, 111973052.
Step 21: Dodecanoyl-[acyl-carrier protein] + Malonyl-[acyl-carrier protein] => 3-Oxotetradecanoyl-[acp]. Dodecanoyl-[acyl-carrier protein] + Malonyl-[acyl-carrier protein] <=> 3-Oxotetradecanoyl-[acp] + CO2 + Acyl-carrier protein (R04726, EC 2.3.1.179, 2.3.1.85). Catalysed by fatty acid synthase, animal type: 111978091, 112080426; 3-oxoacyl-[acyl-carrier-protein] synthase II: oxsm.
Step 22: 3-Oxotetradecanoyl-[acp] => (3R)-3-Hydroxytetradecanoyl-[acyl-carrier protein]. (3R)-3-Hydroxytetradecanoyl-[acyl-carrier protein] + NADP+ <=> 3-Oxotetradecanoyl-[acp] + NADPH + H+ (R04566, EC 2.3.1.85, 1.1.1.-). Catalysed by fatty acid synthase, animal type: 111978091, 112080426; carbonyl reductase 4 / 3-oxoacyl-[acyl-carrier protein] reductase beta subunit: cbr4, 111975311.
Step 23: (3R)-3-Hydroxytetradecanoyl-[acyl-carrier protein] => trans-Tetradec-2-enoyl-[acp]. (3R)-3-Hydroxytetradecanoyl-[acyl-carrier protein] <=> trans-Tetradec-2-enoyl-[acp] + H2O (R04568, EC 2.3.1.85, 4.2.1.-). Catalysed by fatty acid synthase, animal type: 111978091, 112080426; 3-hydroxyacyl-thioester dehydratase, animal type: 112074118.
Step 24: trans-Tetradec-2-enoyl-[acp] => Tetradecanoyl-[acp]. Tetradecanoyl-[acp] + NADP+ <=> trans-Tetradec-2-enoyl-[acp] + NADPH + H+ (R04967, EC 2.3.1.85, 1.3.1.-). Catalysed by fatty acid synthase, animal type: 111978091, 112080426; mitochondrial enoyl-[acyl-carrier protein] reductase / trans-2-enoyl-CoA reductase: mecr, 111973052.
Step 25: Tetradecanoyl-[acp] + Malonyl-[acyl-carrier protein] => 3-Oxohexadecanoyl-[acp]. Tetradecanoyl-[acp] + Malonyl-[acyl-carrier protein] <=> 3-Oxohexadecanoyl-[acp] + CO2 + Acyl-carrier protein (R04968, EC 2.3.1.179, 2.3.1.85). Catalysed by fatty acid synthase, animal type: 111978091, 112080426; 3-oxoacyl-[acyl-carrier-protein] synthase II: oxsm.
Step 26: 3-Oxohexadecanoyl-[acp] => (3R)-3-Hydroxypalmitoyl-[acyl-carrier protein]. (3R)-3-Hydroxypalmitoyl-[acyl-carrier protein] + NADP+ <=> 3-Oxohexadecanoyl-[acp] + NADPH + H+ (R04543, EC 2.3.1.85, 1.1.1.-). Catalysed by fatty acid synthase, animal type: 111978091, 112080426; carbonyl reductase 4 / 3-oxoacyl-[acyl-carrier protein] reductase beta subunit: cbr4, 111975311.
Step 27: (3R)-3-Hydroxypalmitoyl-[acyl-carrier protein] => trans-Hexadec-2-enoyl-[acp]. (3R)-3-Hydroxypalmitoyl-[acyl-carrier protein] <=> trans-Hexadec-2-enoyl-[acp] + H2O (R04544, EC 2.3.1.85, 4.2.1.-). Catalysed by fatty acid synthase, animal type: 111978091, 112080426; 3-hydroxyacyl-thioester dehydratase, animal type: 112074118.
Step 28: trans-Hexadec-2-enoyl-[acp] => Hexadecanoyl-[acp]. Hexadecanoyl-[acp] + NADP+ <=> trans-Hexadec-2-enoyl-[acp] + NADPH + H+ (R04970, EC 2.3.1.85, 1.3.1.-). Catalysed by fatty acid synthase, animal type: 111978091, 112080426; mitochondrial enoyl-[acyl-carrier protein] reductase / trans-2-enoyl-CoA reductase: mecr, 111973052.

beta-Oxidation (module M00087, complete in this genome)
Step 1: Palmitoyl-CoA => trans-Hexadec-2-enoyl-CoA. Palmitoyl-CoA + FAD <=> trans-Hexadec-2-enoyl-CoA + FADH2 (R01279, EC 1.3.3.6, 1.3.8.7, 1.3.8.8, 1.3.8.9). Catalysed by acyl-CoA oxidase: acox3 (111952336), acox1 (111953324), 111953447; acyl-CoA dehydrogenase: acadm (112076234); long-chain-acyl-CoA dehydrogenase: acadl (111960779); very long chain acyl-CoA dehydrogenase: acadvl (111950426).
Step 2: trans-Hexadec-2-enoyl-CoA <=> (S)-3-Hydroxyhexadecanoyl-CoA. (S)-3-Hydroxyhexadecanoyl-CoA <=> trans-Hexadec-2-enoyl-CoA + H2O (R04738, EC 4.2.1.17). Catalysed by enoyl-CoA hydratase: echs1 (112070945); enoyl-CoA hydratase / 3-hydroxyacyl-CoA dehydrogenase / 3,2-trans-enoyl-CoA isomerase: ehhadh (112072998); enoyl-CoA hydratase / long-chain 3-hydroxyacyl-CoA dehydrogenase: hadhab (112068050), 112071018.
Step 3: (S)-3-Hydroxyhexadecanoyl-CoA <=> 3-Oxopalmitoyl-CoA. (S)-3-Hydroxyhexadecanoyl-CoA + NAD+ <=> 3-Oxopalmitoyl-CoA + NADH + H+ (R04737, EC 1.1.1.211, 1.1.1.35). Catalysed by 3-hydroxyacyl-CoA dehydrogenase: hadh (112071963); enoyl-CoA hydratase / 3-hydroxyacyl-CoA dehydrogenase / 3,2-trans-enoyl-CoA isomerase: ehhadh; enoyl-CoA hydratase / long-chain 3-hydroxyacyl-CoA dehydrogenase: hadhab, 112071018.
Step 4: 3-Oxopalmitoyl-CoA <=> Tetradecanoyl-CoA + Acetyl-CoA. Tetradecanoyl-CoA + Acetyl-CoA <=> CoA + 3-Oxopalmitoyl-CoA (R03991, EC 2.3.1.16). Catalysed by acetyl-CoA acyltransferase 2: 111957767, 111974321; acetyl-CoA acyltransferase: hadhb (112072179); acetyl-CoA acyltransferase 1: acaa1 (112076835).
Step 5: Tetradecanoyl-CoA => trans-Tetradec-2-enoyl-CoA. Tetradecanoyl-CoA + FAD <=> trans-Tetradec-2-enoyl-CoA + FADH2 (R03990, EC 1.3.3.6, 1.3.8.7, 1.3.8.8, 1.3.8.9). Catalysed by acyl-CoA oxidase: acox3, acox1, 111953447; acyl-CoA dehydrogenase: acadm; long-chain-acyl-CoA dehydrogenase: acadl; very long chain acyl-CoA dehydrogenase: acadvl.
Step 6: trans-Tetradec-2-enoyl-CoA <=> (S)-3-Hydroxytetradecanoyl-CoA. (S)-3-Hydroxytetradecanoyl-CoA <=> trans-Tetradec-2-enoyl-CoA + H2O (R04740, EC 4.2.1.17). Catalysed by enoyl-CoA hydratase: echs1; enoyl-CoA hydratase / 3-hydroxyacyl-CoA dehydrogenase / 3,2-trans-enoyl-CoA isomerase: ehhadh; enoyl-CoA hydratase / long-chain 3-hydroxyacyl-CoA dehydrogenase: hadhab, 112071018.
Step 7: (S)-3-Hydroxytetradecanoyl-CoA <=> 3-Oxotetradecanoyl-CoA. (S)-3-Hydroxytetradecanoyl-CoA + NAD+ <=> 3-Oxotetradecanoyl-CoA + NADH (R04739, EC 1.1.1.211, 1.1.1.35). Catalysed by 3-hydroxyacyl-CoA dehydrogenase: hadh; enoyl-CoA hydratase / 3-hydroxyacyl-CoA dehydrogenase / 3,2-trans-enoyl-CoA isomerase: ehhadh; enoyl-CoA hydratase / long-chain 3-hydroxyacyl-CoA dehydrogenase: hadhab, 112071018.
Step 8: 3-Oxotetradecanoyl-CoA <=> Lauroyl-CoA + Acetyl-CoA. Lauroyl-CoA + Acetyl-CoA <=> CoA + 3-Oxotetradecanoyl-CoA (R03858, EC 2.3.1.16). Catalysed by acetyl-CoA acyltransferase 2: 111957767, 111974321; acetyl-CoA acyltransferase: hadhb; acetyl-CoA acyltransferase 1: acaa1.
Step 9: Lauroyl-CoA => 2-trans-Dodecenoyl-CoA. Lauroyl-CoA + FAD <=> 2-trans-Dodecenoyl-CoA + FADH2 (R03857, EC 1.3.3.6, 1.3.8.7, 1.3.8.8). Catalysed by acyl-CoA oxidase: acox3, acox1, 111953447; acyl-CoA dehydrogenase: acadm; long-chain-acyl-CoA dehydrogenase: acadl.
Step 10: 2-trans-Dodecenoyl-CoA <=> (S)-3-Hydroxydodecanoyl-CoA. (S)-3-Hydroxydodecanoyl-CoA <=> 2-trans-Dodecenoyl-CoA + H2O (R04170, EC 4.2.1.17). Catalysed by enoyl-CoA hydratase: echs1; enoyl-CoA hydratase / 3-hydroxyacyl-CoA dehydrogenase / 3,2-trans-enoyl-CoA isomerase: ehhadh; enoyl-CoA hydratase / long-chain 3-hydroxyacyl-CoA dehydrogenase: hadhab, 112071018.
Step 11: (S)-3-Hydroxydodecanoyl-CoA <=> 3-Oxododecanoyl-CoA. (S)-3-Hydroxydodecanoyl-CoA + NAD+ <=> 3-Oxododecanoyl-CoA + NADH + H+ (R04741, EC 1.1.1.211, 1.1.1.35). Catalysed by 3-hydroxyacyl-CoA dehydrogenase: hadh; enoyl-CoA hydratase / 3-hydroxyacyl-CoA dehydrogenase / 3,2-trans-enoyl-CoA isomerase: ehhadh; enoyl-CoA hydratase / long-chain 3-hydroxyacyl-CoA dehydrogenase: hadhab, 112071018.
Step 12: 3-Oxododecanoyl-CoA <=> Decanoyl-CoA + Acetyl-CoA. Decanoyl-CoA + Acetyl-CoA <=> CoA + 3-Oxododecanoyl-CoA (R04742, EC 2.3.1.16). Catalysed by acetyl-CoA acyltransferase 2: 111957767, 111974321; acetyl-CoA acyltransferase: hadhb; acetyl-CoA acyltransferase 1: acaa1.
Step 13: Decanoyl-CoA => trans-Dec-2-enoyl-CoA. Decanoyl-CoA + FAD <=> trans-Dec-2-enoyl-CoA + FADH2 (R04754, EC 1.3.3.6, 1.3.8.7, 1.3.8.8). Catalysed by acyl-CoA oxidase: acox3, acox1, 111953447; acyl-CoA dehydrogenase: acadm; long-chain-acyl-CoA dehydrogenase: acadl.
Step 14: trans-Dec-2-enoyl-CoA <=> (S)-Hydroxydecanoyl-CoA. (S)-Hydroxydecanoyl-CoA <=> trans-Dec-2-enoyl-CoA + H2O (R04744, EC 4.2.1.17). Catalysed by enoyl-CoA hydratase: echs1; enoyl-CoA hydratase / 3-hydroxyacyl-CoA dehydrogenase / 3,2-trans-enoyl-CoA isomerase: ehhadh; enoyl-CoA hydratase / long-chain 3-hydroxyacyl-CoA dehydrogenase: hadhab, 112071018.
Step 15: (S)-Hydroxydecanoyl-CoA <=> 3-Oxodecanoyl-CoA. (S)-Hydroxydecanoyl-CoA + NAD+ <=> 3-Oxodecanoyl-CoA + NADH + H+ (R04743, EC 1.1.1.211, 1.1.1.35). Catalysed by 3-hydroxyacyl-CoA dehydrogenase: hadh; enoyl-CoA hydratase / 3-hydroxyacyl-CoA dehydrogenase / 3,2-trans-enoyl-CoA isomerase: ehhadh; enoyl-CoA hydratase / long-chain 3-hydroxyacyl-CoA dehydrogenase: hadhab, 112071018.
Step 16: 3-Oxodecanoyl-CoA <=> Octanoyl-CoA + Acetyl-CoA. Octanoyl-CoA + Acetyl-CoA <=> CoA + 3-Oxodecanoyl-CoA (R03778, EC 2.3.1.16). Catalysed by acetyl-CoA acyltransferase 2: 111957767, 111974321; acetyl-CoA acyltransferase: hadhb; acetyl-CoA acyltransferase 1: acaa1.
Step 17: Octanoyl-CoA => trans-Oct-2-enoyl-CoA. Octanoyl-CoA + FAD <=> trans-Oct-2-enoyl-CoA + FADH2 (R03777, EC 1.3.3.6, 1.3.8.7, 1.3.8.8). Catalysed by acyl-CoA oxidase: acox3, acox1, 111953447; acyl-CoA dehydrogenase: acadm; long-chain-acyl-CoA dehydrogenase: acadl.
Step 18: trans-Oct-2-enoyl-CoA <=> (S)-3-Hydroxyoctanoyl-CoA. (S)-3-Hydroxyoctanoyl-CoA <=> trans-Oct-2-enoyl-CoA + H2O (R04746, EC 4.2.1.17). Catalysed by enoyl-CoA hydratase: echs1; enoyl-CoA hydratase / 3-hydroxyacyl-CoA dehydrogenase / 3,2-trans-enoyl-CoA isomerase: ehhadh; enoyl-CoA hydratase / long-chain 3-hydroxyacyl-CoA dehydrogenase: hadhab, 112071018.
Step 19: (S)-3-Hydroxyoctanoyl-CoA <=> 3-Oxooctanoyl-CoA. (S)-3-Hydroxyoctanoyl-CoA + NAD+ <=> 3-Oxooctanoyl-CoA + NADH + H+ (R04745, EC 1.1.1.211, 1.1.1.35). Catalysed by 3-hydroxyacyl-CoA dehydrogenase: hadh; enoyl-CoA hydratase / 3-hydroxyacyl-CoA dehydrogenase / 3,2-trans-enoyl-CoA isomerase: ehhadh; enoyl-CoA hydratase / long-chain 3-hydroxyacyl-CoA dehydrogenase: hadhab, 112071018.
Step 20: 3-Oxooctanoyl-CoA <=> Hexanoyl-CoA + Acetyl-CoA. Hexanoyl-CoA + Acetyl-CoA <=> CoA + 3-Oxooctanoyl-CoA (R04747, EC 2.3.1.16). Catalysed by acetyl-CoA acyltransferase 2: 111957767, 111974321; acetyl-CoA acyltransferase: hadhb; acetyl-CoA acyltransferase 1: acaa1.
Step 21: Hexanoyl-CoA => trans-Hex-2-enoyl-CoA. Hexanoyl-CoA + FAD <=> trans-Hex-2-enoyl-CoA + FADH2 (R04751, EC 1.3.3.6, 1.3.8.1, 1.3.8.5, 1.3.8.7, 1.3.8.8). Catalysed by acyl-CoA oxidase: acox3, acox1, 111953447; butyryl-CoA dehydrogenase: 111963875, acads (112070846); acyl-CoA dehydrogenase: acadm; long-chain-acyl-CoA dehydrogenase: acadl; short-chain 2-methylacyl-CoA dehydrogenase: 112075854.
Step 22: trans-Hex-2-enoyl-CoA <=> (S)-Hydroxyhexanoyl-CoA. (S)-Hydroxyhexanoyl-CoA <=> trans-Hex-2-enoyl-CoA + H2O (R04749, EC 4.2.1.17). Catalysed by enoyl-CoA hydratase: echs1; enoyl-CoA hydratase / 3-hydroxyacyl-CoA dehydrogenase / 3,2-trans-enoyl-CoA isomerase: ehhadh; enoyl-CoA hydratase / long-chain 3-hydroxyacyl-CoA dehydrogenase: hadhab, 112071018.
Step 23: (S)-Hydroxyhexanoyl-CoA <=> 3-Oxohexanoyl-CoA. (S)-Hydroxyhexanoyl-CoA + NAD+ <=> 3-Oxohexanoyl-CoA + NADH + H+ (R04748, EC 1.1.1.211, 1.1.1.35). Catalysed by 3-hydroxyacyl-CoA dehydrogenase: hadh; enoyl-CoA hydratase / 3-hydroxyacyl-CoA dehydrogenase / 3,2-trans-enoyl-CoA isomerase: ehhadh; enoyl-CoA hydratase / long-chain 3-hydroxyacyl-CoA dehydrogenase: hadhab, 112071018.
